SRR9222460.asm1 (Gibbons-Lab/2021_microbiome_course_data): Fatty acid synthesis
Organism: an organism or community that the file does not name
4 reactions and 6 genes.
The model file names no subsystems; reactions are grouped by the subsystem or pathway that their identifiers have in BiGG, VMH, KEGG or MetaCyc, so a group may be only a fragment of its pathway.

1. Fatty acid biosynthesis (n-C14:1) (FASC141ACP)
   Dodecanoyl-ACP (n-C12:0ACP) + 2 H+ + Malonyl-[acyl-carrier protein] + NADPH → Acyl carrier protein + CO2 + H2O + NADP+ + Cis-tetradec-7-enoyl-[acyl-carrier protein] (n-C14:1)  (cytosol)
   Genes: (k141_109_42 and k141_109_47) or (k141_109_42 and k141_109_44 and k141_109_47)

2. B-ketoacyl synthetase (octadecanoate) (KAS13), EC 2.3.1.41
   Acetyl-CoA + 23 H+ + 8 Malonyl CoA + 16 NADPH → 8 CO2 + 9 CoA + 7 H2O + 16 NADP+ + Octadecanoate (n-C18:0)  (cytosol)
   Genes: (k141_109_43 and k141_109_44 and k141_109_45 and k141_109_48) or (k141_109_42 and k141_109_43 and k141_109_44 and k141_109_45 and k141_109_48)

3. B-ketoacyl synthetase (n-C18:1) (KAS17)
   Acetyl-CoA + 22 H+ + 8 Malonyl CoA + 15 NADPH → 8 CO2 + 9 CoA + 7 H2O + 15 NADP+ + Octadecenoate (n-C18:1)  (cytosol)
   Genes: (k141_109_43 and k141_109_44 and k141_109_45 and k141_109_48) or (k141_109_42 and k141_109_43 and k141_109_44 and k141_109_45 and k141_109_48)

4. B-ketoacyl synthetase (n-C16:1) (KAS7)
   Acetyl-CoA + 19 H+ + 7 Malonyl CoA + 13 NADPH → 7 CO2 + 8 CoA + 6 H2O + Hexadecenoate (n-C16:1) + 13 NADP+  (cytosol)
   Genes: (k141_109_43 and k141_109_44 and k141_109_45 and k141_109_48) or (k141_109_42 and k141_109_43 and k141_109_44 and k141_109_45 and k141_109_48)

Genes: k141_109_42, k141_109_47, k141_109_44, k141_109_43, k141_109_45, k141_109_48